KBase model GCF_000025485.1: Lysine degradation
Organism: Allochromatium vinosum DSM 180
3 reactions and 2 genes.
The model file names no subsystems; reactions are grouped by the subsystem or pathway that their identifiers have in BiGG, VMH, KEGG or MetaCyc, so a group may be only a fragment of its pathway.

- L-Lysine + H+ => CO2 + Cadaverine in the cytosol. L-lysine carboxy-lyase (cadaverine-forming) (EC 4.1.1.18), encoded by ALVIN_RS10270. KEGG R00462.
- 2-Oxo-6-aminocaproate => H2O + H+ + delta1-Piperideine-2-carboxylate in the cytosol. 6-Amino-2-oxohexanoate cyclation, no gene assigned. KEGG R04175.
- L-Lysine <=> L-beta-Lysine in the cytosol. L-Lysine 2,3-aminomutase (EC 5.4.3.2), encoded by ALVIN_RS08695. KEGG R00461.

Genes: ALVIN_RS10270, ALVIN_RS08695